Pathway: Nucleotide excision repair - Lysinibacillus sp. BS3
KEGG pathway lyi03420
Organism: Lysinibacillus sp. BS3 (Prokaryotes > Bacteria > Bacilli > Lysinibacillus)
Projected from a reference pathway through KEGG orthologs, so not all of it need apply to this organism.
Only part of this genome's gene assignments is listed here.
Class: Genetic Information Processing > Replication and repair

[Genes]
* uvrB (AAJG31_10160): excinuclease ABC subunit B [K03702]
